SRR9219911.asm1 (Gibbons-Lab/2021_microbiome_course_data): Cofactor and Prosthetic Group Biosynthesis
Organism: an organism or community that the file does not name
102 reactions and 76 genes.
The model file names no subsystems; reactions are grouped by the subsystem or pathway that their identifiers have in BiGG, VMH, KEGG or MetaCyc, so a group may be only a fragment of its pathway.

reaction | equation | compartment | EC | gene rule | PMID
ADCL: 4-aminobenzoate synthase | 4-amino-4-deoxychorismate → 4-Aminobenzoate + H+ + Pyruvate | cytosol | 4.1.3.38 | k141_32_4 | -
DHPS2: Dihydropteroate synthase | 4-Aminobenzoate + 6-hydroxymethyl-dihydropterin pyrophosphate → Dihydropteroate + Diphosphate | cytosol | 2.5.1.15 | k141_29_11 | -
DHFS: Dihydrofolate synthase | ATP + Dihydropteroate + L-Glutamate → ADP + 7,8-Dihydrofolate + H+ + Phosphate | cytosol | 6.3.2.12, 6.3.2.17 | k141_26_93 | -
DHFR: Dihydrofolate reductase | 7,8-Dihydrofolate + H+ + Nicotinamide adenine dinucleotide phosphate - reduced ⇌ Nicotinamide adenine dinucleotide phosphate + 5,6,7,8-Tetrahydrofolate | cytosol | 1.5.1.3 | k141_17_319 or k141_17_320 or k141_29_11 or k141_34_40 | -
DXPS: 1-deoxy-D-xylulose 5-phosphate synthase | Glyceraldehyde 3-phosphate + H+ + Pyruvate → CO2 + 1-deoxy-D-xylulose 5-phosphate | cytosol | 2.2.1.7 | - | -
DXPRIi: 1-deoxy-D-xylulose reductoisomerase | 1-deoxy-D-xylulose 5-phosphate + H+ + Nicotinamide adenine dinucleotide phosphate - reduced → 2-C-methyl-D-erythritol 4-phosphate + Nicotinamide adenine dinucleotide phosphate | cytosol | 1.1.1.267 | - | -
MEPCT: 2-C-methyl-D-erythritol 4-phosphate cytidylyltransferase | 2-C-methyl-D-erythritol 4-phosphate + CTP + H+ → 4-(cytidine 5'-diphospho)-2-C-methyl-D-erythritol + Diphosphate | cytosol | 2.7.7.60 | k141_24_166 | -
CDPMEK: 4-(cytidine 5'-diphospho)-2-C-methyl-D-erythritol kinase | 4-(cytidine 5'-diphospho)-2-C-methyl-D-erythritol + ATP → 2-phospho-4-(cytidine 5'-diphospho)-2-C-methyl-D-erythritol + ADP + H+ | cytosol | 2.7.1.148 | k141_24_157 | -
MECDPS: 2-C-methyl-D-erythritol 2,4-cyclodiphosphate synthase | 2-phospho-4-(cytidine 5'-diphospho)-2-C-methyl-D-erythritol → 2-C-methyl-D-erythritol 2,4-cyclodiphosphate + CMP | cytosol | 4.6.1.12 | k141_24_166 | -
PDX5PS: Pyridoxine 5'-phosphate synthase | 1-deoxy-D-xylulose 5-phosphate + Nicotinamide adenine dinucleotide + O-Phospho-4-hydroxy-L-threonine → CO2 + 2 H2O + H+ + Nicotinamide adenine dinucleotide - reduced + Pyridoxine 5'-phosphate + Phosphate | cytosol | - | - | -
PDXPP: Pyridoxine 5-phosphate phosphatase | H2O + Pyridoxine 5'-phosphate → Phosphate + Pyridoxine | cytosol | 3.1.3.74 | k141_21_69 | -
THZPSN: Thiazole phosphate synthesis | ATP + L-Cysteine + 1-deoxy-D-xylulose 5-phosphate + L-Tyrosine → 4-Hydroxy-benzyl alcohol + 4-Methyl-5-(2-phosphoethyl)-thiazole + L-Alanine + AMP + CO2 + H2O + H+ + Diphosphate | cytosol | - | k141_35_161 or k141_35_17 or (k141_21_248 and k141_26_87) or (k141_21_248 and k141_35_161) or (k141_21_248 and k141_35_17) or (k141_26_87 and k141_35_17) | -
TMPPP: Thiamine-phosphate diphosphorylase | 2-Methyl-4-amino-5-hydroxymethylpyrimidine diphosphate + 4-Methyl-5-(2-phosphoethyl)-thiazole + H+ → Diphosphate + Thiamin monophosphate | cytosol | 2.5.1.3 | k141_33_61 or k141_33_62 | -
ALATA_L2: Alanine transaminase | L-Alanine + Pyridoxal 5'-phosphate → Pyridoxamine 5'-phosphate + Pyruvate | cytosol | - | k141_35_275 | -
HYPOE: Hypothetical enyme | H2O + Pyridoxamine 5'-phosphate → Phosphate + Pyridoxamine | cytosol | 3.1.3.74 | - | -
PYAM5PO: Pyridoxamine 5'-phosphate oxidase | H2O + O2 + Pyridoxamine 5'-phosphate → Hydrogen peroxide + Ammonium + Pyridoxal 5'-phosphate | cytosol | 1.4.3.5 | - | -
ALATA_D2: D-alanine transaminase | D-Alanine + Pyridoxal 5'-phosphate → Pyridoxamine 5'-phosphate + Pyruvate | cytosol | - | k141_35_275 | -
PYDXPP: Pyridoxal 5-phosphate phosphatase | H2O + Pyridoxal 5'-phosphate → Phosphate + Pyridoxal | cytosol | 3.1.3.74 | k141_21_69 | -
PYDXS: Pyridoxal 5-phosphate synthase | Glyceraldehyde 3-phosphate + L-Glutamine + D-Ribulose 5-phosphate ⇌ L-Glutamate + 3 H2O + H+ + Phosphate + Pyridoxal 5'-phosphate | cytosol | 4.3.3.6 | - | -
GLUTRS: Glutamyl-tRNA synthetase | ATP + L-Glutamate + TRNA (Glu) → AMP + L-Glutamyl-tRNA(Glu) + Diphosphate | cytosol | 6.1.1.17, 6.1.1.24 | k141_24_165 | -
GLUTRR: Glutamyl-tRNA reductase | L-Glutamyl-tRNA(Glu) + H+ + Nicotinamide adenine dinucleotide phosphate - reduced → L-Glutamate 1-semialdehyde + Nicotinamide adenine dinucleotide phosphate + TRNA (Glu) | cytosol | 1.2.1.70 | - | -
G1SAT: Glutamate-1-semialdehyde aminotransferase | L-Glutamate 1-semialdehyde ⇌ 5-Amino-4-oxopentanoate | cytosol | 5.4.3.8 | - | -
PPBNGS: Porphobilinogen synthase | 2 5-Amino-4-oxopentanoate → 2 H2O + H+ + Porphobilinogen | cytosol | 4.2.1.24 | - | -
GSEALD | L-Glutamate 1-semialdehyde + H2O + Nicotinamide adenine dinucleotide phosphate → L-Glutamate + 2 H+ + Nicotinamide adenine dinucleotide phosphate - reduced | cytosol | - | - | -
OHPBAT: O-Phospho-4-hydroxy-L-threonine:2-oxoglutarate aminotransferase | L-Glutamate + 2-Oxo-3-hydroxy-4-phosphobutanoate ⇌ 2-Oxoglutarate + O-Phospho-4-hydroxy-L-threonine | cytosol | 2.6.1.52 | - | -
OXGDC2: 2-oxoglutarate decarboxylase | 2-Oxoglutarate + H+ + Thiamine diphosphate → CO2 + Succinate semialdehyde-thiamin diphosphate anion | cytosol | 4.1.1.71 | k141_16_103 | -
SHCHCS2: 2-succinyl-6-hydroxy-2,4-cyclohexadiene 1-carboxylate synthase | Isochorismate + Succinate semialdehyde-thiamin diphosphate anion → 2-Succinyl-6-hydroxy-2,4-cyclohexadiene-1-carboxylate + Pyruvate + Thiamine diphosphate | cytosol | - | k141_16_103 | -
SUCBZS: O-succinylbenzoate-CoA synthase | 2-Succinyl-6-hydroxy-2,4-cyclohexadiene-1-carboxylate → H2O + O-Succinylbenzoate | cytosol | 4.2.1.113 | k141_16_105 | -
SUCBZL: O-succinylbenzoate-CoA ligase | ATP + Coenzyme A + O-Succinylbenzoate → AMP + Diphosphate + O-Succinylbenzoyl-CoA | cytosol | 6.2.1.26 | k141_16_101 | -
DHNCOAS: 1,4-dihydroxy-2-napthoyl-CoA synthase | H+ + O-Succinylbenzoyl-CoA → 1,4-dihydroxy-2-napthoyl-CoA + H2O | cytosol | - | k141_16_100 | -
DHNCOAT: 1,4-dihydroxy-2-napthoyl-CoA thioesterase | 1,4-dihydroxy-2-napthoyl-CoA + H2O → Coenzyme A + 1,4-Dihydroxy-2-naphthoate + H+ | cytosol | - | - | -
DHNAOT4: 1,4-dihydroxy-2-naphthoate octaprenyltransferase | 1,4-Dihydroxy-2-naphthoate + H+ + All-trans-Octaprenyl diphosphate → 2-Demethylmenaquinol 8 + CO2 + Diphosphate | cytosol | 2.5.1.74 | k141_29_2 | -
AMMQLT8: S-adenosylmethione:2-demthylmenaquinole methyltransferase (menaquinone 8) | 2-Demethylmenaquinol 8 + S-Adenosyl-L-methionine → S-Adenosyl-L-homocysteine + H+ + Menaquinol 8 | cytosol | 2.1.1.163 | - | -
NPHS: Naphthoate synthase | O-Succinylbenzoyl-CoA → Coenzyme A + 1,4-Dihydroxy-2-naphthoate | cytosol | 4.1.3.36 | k141_16_100 | -
TDP: Thiamin pyrophosphatase | H2O + Thiamine diphosphate → H+ + Phosphate + Thiamin monophosphate | cytosol | 3.6.1.-, 3.6.1.15 | k141_21_50 | -
SEPHCHCS: 2-succinyl-5-enolpyruvyl-6-hydroxy-3-cyclohexene-1-carboxylate synthase | 2-Oxoglutarate + H+ + Isochorismate → 2-succinyl-5-enolpyruvyl-6-hydroxy-3-cyclohexene-1-carboxylate + CO2 | cytosol | 2.2.1.9 | k141_16_103 | -
SHCHCS3: 2-succinyl-6-hydroxy-2,4-cyclohexadiene 1-carboxylate synthase | 2-succinyl-5-enolpyruvyl-6-hydroxy-3-cyclohexene-1-carboxylate → 2-Succinyl-6-hydroxy-2,4-cyclohexadiene-1-carboxylate + Pyruvate | cytosol | 4.2.99.20 | k141_16_103 | -
4HTHRS: 4-Hydroxy-L-threonine synthase | H2O + O-Phospho-4-hydroxy-L-threonine → 4-Hydroxy-L-threonine + Phosphate | cytosol | 4.2.3.1 | k141_35_186 | -
4HTHRK: 4-Hydroxy-L-threonine kinase | 4-Hydroxy-L-threonine + ATP → ADP + H+ + O-Phospho-4-hydroxy-L-threonine | cytosol | 2.7.1 | k141_24_157 | -
ASP1DC: Aspartate 1-decarboxylase | L-Aspartate + H+ → Beta-Alanine + CO2 | cytosol | 4.1.1.11, 4.1.1.15 | k141_16_150 or k141_16_157 | -
PANTS: Pantothenate synthase | Beta-Alanine + ATP + (R)-Pantoate → AMP + H+ + (R)-Pantothenate + Diphosphate | cytosol | 6.3.2.1 | k141_17_348 | -
PNTK: Pantothenate kinase | ATP + (R)-Pantothenate → D-4'-Phosphopantothenate + ADP + H+ | cytosol | 2.7.1.33 | k141_24_91 | -
PPNCL2: Phosphopantothenate-cysteine ligase | D-4'-Phosphopantothenate + CTP + L-Cysteine → N-((R)-4-Phosphopantothenoyl)-L-cysteine + CMP + H+ + Diphosphate | cytosol | 6.3.2.5 | k141_35_369 | -
PPCDC: Phosphopantothenoylcysteine decarboxylase | N-((R)-4-Phosphopantothenoyl)-L-cysteine + H+ → CO2 + Pantetheine 4'-phosphate | cytosol | 4.1.1.36 | k141_35_368 or k141_35_369 | -
PTPATi: Pantetheine-phosphate adenylyltransferase | ATP + H+ + Pantetheine 4'-phosphate → Dephospho-CoA + Diphosphate | cytosol | 2.7.7.3 | k141_35_216 | -
DPCOAK: Dephospho-CoA kinase | ATP + Dephospho-CoA → ADP + Coenzyme A + H+ | cytosol | 2.7.1.24 | k141_28_36 | -
ASPO3: L-aspartate oxidase | L-Aspartate + Ubiquinone-8 → H+ + Iminoaspartate + Ubiquinol-8 | cytosol | - | k141_35_280 | -
QULNS: Quinolinate synthase | Dihydroxyacetone phosphate + Iminoaspartate → 2 H2O + Phosphate + Quinolinate | cytosol | 2.5.1.72 | - | -
NNDPR: Nicotinate-nucleotide diphosphorylase (carboxylating) | 2 H+ + 5-Phospho-alpha-D-ribose 1-diphosphate + Quinolinate → CO2 + Nicotinate D-ribonucleotide + Diphosphate | cytosol | 2.4.2.19 | - | -
ASPO4: L-aspartate oxidase | L-Aspartate + Menaquinone 8 → H+ + Iminoaspartate + Menaquinol 8 | cytosol | - | k141_35_280 | -
ASPO5: L-aspartate oxidase | L-Aspartate + Fumarate → H+ + Iminoaspartate + Succinate | cytosol | 1.5.99 | k141_35_280 | -
ASPO6: L-aspartate oxidase | L-Aspartate + O2 → Hydrogen peroxide + H+ + Iminoaspartate | cytosol | 1.4.3.16 | k141_35_280 | -
DMPPS: 1-hydroxy-2-methyl-2-(E)-butenyl 4-diphosphate reductase (dmpp) | 1-hydroxy-2-methyl-2-(E)-butenyl 4-diphosphate + H+ + Nicotinamide adenine dinucleotide - reduced → Dimethylallyl diphosphate + H2O + Nicotinamide adenine dinucleotide | cytosol | 1.17.1.2 | k141_17_347 | -
DMATT: Dimethylallyltranstransferase | Dimethylallyl diphosphate + Isopentenyl diphosphate → Geranyl diphosphate + Diphosphate | cytosol | 2.5.1.1 | k141_14_18 or k141_29_8 | -
GRTT: Geranyltranstransferase | Geranyl diphosphate + Isopentenyl diphosphate → Farnesyl diphosphate + Diphosphate | cytosol | 2.5.1.10 | k141_14_18 or k141_29_8 or k141_35_258 | -
OCTDPS: Octaprenyl pyrophosphate synthase | Farnesyl diphosphate + 5 Isopentenyl diphosphate → All-trans-Octaprenyl diphosphate + 5 Diphosphate | cytosol | 2.5.1.90 | k141_29_8 or k141_35_3 | -
UDCPDPS: Undecaprenyl diphosphate synthase | Farnesyl diphosphate + 8 Isopentenyl diphosphate + H+ → 8 Diphosphate + Undecaprenyl diphosphate | cytosol | 2.5.1.31 | k141_35_258 or (k141_29_8 and k141_35_258) | -
IPDDI: Isopentenyl-diphosphate D-isomerase | Isopentenyl diphosphate ⇌ Dimethylallyl diphosphate | cytosol | 5.3.3.2 | k141_28_55 | -
FLVR: Flavin reductase | H+ + Nicotinamide adenine dinucleotide phosphate - reduced + Riboflavin C17H20N4O6 → Nicotinamide adenine dinucleotide phosphate + Reduced riboflavin | cytosol | 1.5.1.30, 1.5.1.41 | k141_16_76 | -
GDPDPK: GDP diphosphokinase | ATP + GDP → AMP + H+ + Guanosine 3',5'-bis(diphosphate) | cytosol | 2.7.6.5 | k141_20_23 or k141_35_383 | -
PPGPPDP: Guanosine-3',5'-bis(diphosphate) 3'-diphosphatase | H2O + Guanosine 3',5'-bis(diphosphate) → GDP + Diphosphate | cytosol | 3.1.7.2 | k141_20_23 or k141_35_383 | -
GTHOr: Glutathione oxidoreductase | Oxidized glutathione + H+ + Nicotinamide adenine dinucleotide phosphate - reduced ⇌ 2 Reduced glutathione + Nicotinamide adenine dinucleotide phosphate | cytosol | 1.8.1.7 | k141_29_16 | -
GTHRDHpp: Glutathione hydralase (periplasmic) | Reduced glutathione + H2O → Cys Gly + L-Glutamate | periplasm | 3.4.19.13 | - | -
GTPCI: GTP cyclohydrolase I | GTP + H2O → 2-Amino-4-hydroxy-6-(erythro-1,2,3-trihydroxypropyl)dihydropteridine triphosphate + Formate + H+ | cytosol | 3.5.4.16 | k141_29_13 | -
DNTPPA: Dihydroneopterin triphosphate pyrophosphatase | 2-Amino-4-hydroxy-6-(erythro-1,2,3-trihydroxypropyl)dihydropteridine triphosphate + H2O → Dihydroneopterin monophosphate + H+ + Diphosphate | cytosol | 3.6.1.67 | k141_0_30 or k141_16_29 or k141_17_350 or k141_17_5 or k141_35_406 | -
DNMPPA: Dihydroneopterin monophosphate dephosphorylase | Dihydroneopterin monophosphate + H2O → Dihydroneopterin + Phosphate | cytosol | 3.6.1.- | k141_16_29 or k141_17_350 or k141_17_5 or k141_26_3 | -
DHNPA2r: Dihydroneopterin aldolase reversible | Dihydroneopterin ⇌ 6-hydroxymethyl dihydropterin + Glycolaldehyde | cytosol | 4.1.2.25 | k141_29_15 | -
HPPK2: 6-hydroxymethyl-dihydropterin pyrophosphokinase | 6-hydroxymethyl dihydropterin + ATP → 6-hydroxymethyl-dihydropterin pyrophosphate + AMP + H+ | cytosol | 2.7.6.3 | k141_29_11 or k141_29_14 | -
GTPDPK: GTP diphosphokinase | ATP + GTP → AMP + Guanosine 3'-diphosphate 5'-triphosphate + H+ | cytosol | 2.7.6.5 | k141_20_23 or k141_35_383 | -
GDPTPDP: Guanosine 3'-diphosphate 5'-triphosphate 3'-diphosphatase | Guanosine 3'-diphosphate 5'-triphosphate + H2O → GTP + Diphosphate | cytosol | 3.1.7.2 | k141_20_23 | -
HETZK: Hydroxyethylthiazole kinase | 4-Methyl-5-(2-hydroxyethyl)-thiazole + ATP → 4-Methyl-5-(2-phosphoethyl)-thiazole + ADP + H+ | cytosol | 2.7.1.50 | k141_33_62 or k141_33_63 | -
HMPK1: Hydroxymethylpyrimidine kinase (ATP) | 4-Amino-5-hydroxymethyl-2-methylpyrimidine + ATP → 4-Amino-2-methyl-5-phosphomethylpyrimidine + ADP + H+ | cytosol | 2.7.1.49 | k141_20_27 or k141_24_62 or k141_33_61 | -
PMPK: Phosphomethylpyrimidine kinase | 4-Amino-2-methyl-5-phosphomethylpyrimidine + ATP → 2-Methyl-4-amino-5-hydroxymethylpyrimidine diphosphate + ADP | cytosol | 2.7.4.7 | k141_15_54 or k141_20_27 or k141_24_62 or k141_33_61 | -
2MAHMP: 2-Methyl-4-amino-5-hydroxymethylpyrimidine diphosphatase | 2-Methyl-4-amino-5-hydroxymethylpyrimidine diphosphate + H2O → 4-Amino-2-methyl-5-phosphomethylpyrimidine + H+ + Phosphate | cytosol | - | k141_21_69 | -
ICHORS: Isochorismate synthase | Chorismate ⇌ Isochorismate | cytosol | 5.4.4.2 | k141_16_102 or k141_16_103 | -
ICHORT: Isochorismatase | H2O + Isochorismate → 2,3-Dihydro-2,3-dihydroxybenzoate + Pyruvate | cytosol | 3.3.2.1 | k141_17_425 | -
DHBD: 2,3-dihydro-2,3-dihydroxybenzoate dehydrogenase | 2,3-Dihydro-2,3-dihydroxybenzoate + Nicotinamide adenine dinucleotide ⇌ 2,3-Dihydroxybenzoate + H+ + Nicotinamide adenine dinucleotide - reduced | cytosol | 1.3.1.28 | k141_34_40 | -
IPDPS: 1-hydroxy-2-methyl-2-(E)-butenyl 4-diphosphate reductase (ipdp) | 1-hydroxy-2-methyl-2-(E)-butenyl 4-diphosphate + H+ + Nicotinamide adenine dinucleotide - reduced → H2O + Isopentenyl diphosphate + Nicotinamide adenine dinucleotide | cytosol | 1.17.1.2 | k141_17_347 | -
LIPAMPL: Lipoyl-adenylate protein ligase | Lipoyl-AMP → AMP + Lipoate (protein bound) | cytosol | - | k141_33_30 | -
LTHRK: L threonine kinase | ATP + L-Threonine → ADP + H+ + L-Threonine O-3-phosphate | cytosol | 2.7.1.177 | k141_15_107 | -
NADDP: NAD diphosphatase | H2O + Nicotinamide adenine dinucleotide → AMP + 2 H+ + NMN | cytosol | 3.6.1.22, 3.6.1.9 | k141_0_30 or k141_16_241 | -
NMNAT: Nicotinamide-nucleotide adenylyltransferase | ATP + H+ + NMN → Nicotinamide adenine dinucleotide + Diphosphate | cytosol | 2.7.7.1, 2.7.7.18 | k141_34_30 | -
NMNN: NMN nucleosidase | H2O + NMN → H+ + Nicotinamide + Alpha-D-Ribose 5-phosphate | cytosol | 3.2.2.14 | k141_17_19 | -
NNAM: Nicotinamidase | H2O + Nicotinamide → Nicotinate + Ammonium | cytosol | 3.5.1.19 | k141_15_43 | -
NAMNPP: Nicotinic acid mononucleotide pyrophosphorylase | ATP + H2O + Nicotinate + 5-Phospho-alpha-D-ribose 1-diphosphate → ADP + Nicotinate D-ribonucleotide + Phosphate + Diphosphate | cytosol | 6.3.4.21 | k141_35_342 | -
NADK: NAD kinase | ATP + Nicotinamide adenine dinucleotide → ADP + H+ + Nicotinamide adenine dinucleotide phosphate | cytosol | 2.7.1.23 | k141_35_382 | -
NADN: NAD nucleosidase | H2O + Nicotinamide adenine dinucleotide → ADPribose + H+ + Nicotinamide | cytosol | 3.2.2.5, 3.2.2.6, 3.5.1.- | - | -
NADS1: NAD synthase (nh3) | ATP + Deamino-NAD+ + Ammonium → AMP + H+ + Nicotinamide adenine dinucleotide + Diphosphate | cytosol | 6.3.1.5, 6.3.5.1 | k141_35_341 | -
PNCDC | H+ + N-Pantothenoylcysteine → CO2 + Pantetheine | cytosol | 4.1.1.30 | k141_24_91 | -
RBFK: Riboflavin kinase | ATP + Riboflavin C17H20N4O6 → ADP + FMN C17H19N4O9P + H+ | cytosol | 2.7.1.26 | k141_21_215 | -
FMNAT: FMN adenylyltransferase | ATP + FMN C17H19N4O9P + H+ → Flavin adenine dinucleotide oxidized + Diphosphate | cytosol | 2.7.7.2 | k141_21_215 | -
UPP3S: Uroporphyrinogen-III synthase | Hydroxymethylbilane → H2O + Uroporphyrinogen III | cytosol | 4.2.1.75 | - | -
UPPDC1: Uroporphyrinogen decarboxylase (uroporphyrinogen III) | 4 H+ + Uroporphyrinogen III → 4 CO2 + Coproporphyrinogen III | cytosol | 4.1.1.37 | - | -
CPPPGO2: Oxygen Independent coproporphyrinogen-III oxidase | 2 S-Adenosyl-L-methionine + Coproporphyrinogen III → 2 CO2 + 2 5'-Deoxyadenosine + 2 L-Methionine + Protoporphyrinogen IX | cytosol | 1.3.98.3, 1.3.99.22 | k141_21_225 | -
5DOAN: 5'-deoxyadenosine nuclosidase | 5'-Deoxyadenosine + H2O → 5'-deoxyribose + Adenine | cytosol | - | k141_35_404 | -
PPPGO: Protoporphyrinogen oxidase (aerobic) | 1.5 O2 + Protoporphyrinogen IX → 3 H2O + Protoporphyrin | cytosol | 1.3.3.4 | k141_35_277 | -
FCLT: Ferrochelatase | Fe2+ + Protoporphyrin → 2 H+ + Protoheme | cytosol | 4.99.1.1 | k141_20_9 | -
DMBI: MNXR18583 | Reduced FMN + Nicotinamide adenine dinucleotide - reduced + O2 ⇌ H+ + Barbiturate + 5,6-Dimethylbenzimidazole + D-Erythrose 4-phosphate + H2O + Nicotinamide adenine dinucleotide | cytosol | - | - | -
E4PD: Erythrose 4-phosphate dehydrogenase | D-Erythrose 4-phosphate + H2O + Nicotinamide adenine dinucleotide ⇌ 4-Phospho-D-erythronate + 2 H+ + Nicotinamide adenine dinucleotide - reduced | cytosol | 1.2.1.72 | k141_20_32 | -
PERD: Erythronate 4-phosphate (4per) dehydrogenase | 4-Phospho-D-erythronate + Nicotinamide adenine dinucleotide ⇌ H+ + Nicotinamide adenine dinucleotide - reduced + 2-Oxo-3-hydroxy-4-phosphobutanoate | cytosol | 1.1.1.290 | k141_15_87 | -
MOHMT: 3-methyl-2-oxobutanoate hydroxymethyltransferase | 3-Methyl-2-oxobutanoate + H2O + 5,10-Methylenetetrahydrofolate → 2-Dehydropantoate + 5,6,7,8-Tetrahydrofolate | cytosol | 2.1.2.11 | - | -
DPR: 2-dehydropantoate 2-reductase | 2-Dehydropantoate + H+ + Nicotinamide adenine dinucleotide phosphate - reduced → Nicotinamide adenine dinucleotide phosphate + (R)-Pantoate | cytosol | 1.1.1.169 | k141_17_248 or k141_35_210 | -

Genes: k141_21_69, k141_24_157, k141_35_186, k141_35_404, k141_32_4, k141_35_275, k141_16_150, k141_16_157, k141_35_280, k141_21_225, k141_34_40, k141_17_319, k141_17_320, k141_29_11, k141_26_93, k141_29_2, k141_16_100, k141_29_15, k141_14_18, k141_29_8, k141_17_347, k141_16_29, k141_17_350, k141_17_5, k141_26_3, k141_0_30, k141_35_406, k141_28_36, k141_17_248, k141_35_210, k141_20_32, k141_20_9, k141_16_76, k141_21_215, k141_20_23, k141_35_383, k141_24_165, k141_35_258, k141_29_16, k141_29_13, k141_33_62, k141_33_63, k141_20_27, k141_24_62, k141_33_61, k141_29_14, k141_16_102, k141_16_103, k141_17_425, k141_28_55, k141_33_30, k141_15_107, k141_24_166, k141_16_241, k141_35_382, k141_35_341, k141_35_342, k141_34_30, k141_17_19, k141_15_43, k141_35_3, k141_17_348, k141_15_87, k141_15_54, k141_24_91, k141_35_368, k141_35_369, k141_35_277, k141_35_216, k141_16_101, k141_16_105, k141_21_50, k141_35_161, k141_35_17, k141_21_248, k141_26_87